Lactobacillus parabuchneri DSM 5707 = NBRC 107865 (Tjmoutinho/Lactobacillus): Alanine, aspartate and glutamate metabolism
Organism: Lentilactobacillus parabuchneri DSM 5707 = NBRC 107865
13 reactions and 17 genes.
The model file names no subsystems; reactions are grouped by the subsystem or pathway that their identifiers have in BiGG, VMH, KEGG or MetaCyc, so a group may be only a fragment of its pathway.

- H2O + NADP + 4-Oxobutanoate -> NADPH + Succinate + 2 H+ in the cytosol. Succinate-semialdehyde:NADP+ oxidoreductase (EC 1.2.1.16, 1.2.1.79), encoded by 1423784_._5_._peg_._1736.
- H2O + N-Acetyl-L-aspartate <-> Acetate + L-Aspartate in the cytosol. N-Acetyl-L-aspartate amidohydrolase (EC 3.5.1.15), encoded by 1423784_._5_._peg_._719.
- H2O + ATP + L-Aspartate + L-Glutamine -> PPi + AMP + L-Glutamate + 2 H+ + L-Asparagine in the cytosol. L-aspartate:L-glutamine amido-ligase (AMP-forming) (EC 6.3.5.4), encoded by 1423784_._5_._peg_._678.
- ATP + NH3 + L-Glutamate -> ADP + Phosphate + L-Glutamine + H+ in the cytosol. L-Glutamate:ammonia ligase (ADP-forming) (EC 6.3.1.2), encoded by 1423784_._5_._peg_._2155.
- NADP + 2 L-Glutamate <-> NADPH + 2-Oxoglutarate + L-Glutamine + H+ in the cytosol. L-Glutamate:NADP+ oxidoreductase (transaminating) (EC 1.4.1.13), encoded by 1423784_._5_._peg_._1276 and 1423784_._5_._peg_._1277.
- H2O + NADP + L-Glutamate <-> NADPH + NH3 + 2-Oxoglutarate + H+ in the cytosol. L-Glutamate:NADP+ oxidoreductase (deaminating) (EC 1.4.1.3, 1.4.1.4), encoded by 1423784_._5_._peg_._1308.
- 2-Oxoglutarate + L-Aspartate <-> L-Glutamate + Oxaloacetate in the cytosol. L-Aspartate:2-oxoglutarate aminotransferase (EC 2.6.1.1), encoded by 1423784_._5_._peg_._1304 or 1423784_._5_._peg_._1824 or 1423784_._5_._peg_._1889 or 1423784_._5_._peg_._2085 or 1423784_._5_._peg_._3.
- H2O + L-Asparagine -> NH3 + L-Aspartate in the cytosol. L-Asparagine amidohydrolase (EC 3.5.1.1, 3.5.1.38), encoded by 1423784_._5_._peg_._2343.
- ATP + L-Aspartate + Citrulline <-> PPi + AMP + 2 H+ + L-Argininosuccinate in the cytosol. L-Citrulline:L-aspartate ligase (AMP-forming) (EC 6.3.4.5), encoded by 1423784_._5_._peg_._913.
- L-Argininosuccinate <-> L-Arginine + Fumarate in the cytosol. 2-(Nomega-L-arginino)succinate arginine-lyase (fumarate-forming) (EC 4.3.2.1), encoded by 1423784_._5_._peg_._912.
- L-Aspartate <-> NH3 + Fumarate in the cytosol. L-Aspartate ammonia-lyase (EC 3.5.1.38, 4.3.1.1), encoded by 1423784_._5_._peg_._271.
- H2O + NAD + 4-Oxobutanoate -> NADH + Succinate + 2 H+ in the cytosol. Succinate-semialdehyde:NAD+ oxidoreductase (EC 1.2.1.16, 1.2.1.24), encoded by 1423784_._5_._peg_._1736.
- H2O + 2 ATP + CO2 + NH3 <-> 2 ADP + Phosphate + 3 H+ + Carbamoylphosphate in the cytosol. Carbon-dioxide:ammonia ligase (ADP-forming,carbamate-phosphorylating) (EC 6.3.4.16, 6.3.4.16-), encoded by 1423784_._5_._peg_._1336.

Genes: 1423784_._5_._peg_._1736, 1423784_._5_._peg_._678, 1423784_._5_._peg_._912, 1423784_._5_._peg_._719, 1423784_._5_._peg_._2155, 1423784_._5_._peg_._1336, 1423784_._5_._peg_._1308, 1423784_._5_._peg_._1304, 1423784_._5_._peg_._1824, 1423784_._5_._peg_._1889, 1423784_._5_._peg_._2085, 1423784_._5_._peg_._3, 1423784_._5_._peg_._913, 1423784_._5_._peg_._1276, 1423784_._5_._peg_._1277, 1423784_._5_._peg_._2343, 1423784_._5_._peg_._271